Glycolysis / Gluconeogenesis in an organism or community that the file does not name
Subsystem of SRR9220207.asm1 (Gibbons-Lab/2021_microbiome_course_data), a genome-scale metabolic model of an organism or community that the file does not name. It holds 26 reactions and 41 genes.
The model file names no subsystems; reactions are grouped by the subsystem or pathway that their identifiers have in BiGG, VMH, KEGG or MetaCyc, so a group may be only a fragment of its pathway.

1. 6-phospho-beta-glucosidase, EC 3.2.1.86
   H2O + Salicin 6-phosphate ⇌ 2-(Hydroxymethyl)phenol + D-Glucose 6-phosphate  (cytosol)
   Genes: k141_12_15

2. Glucose-6-phosphate phosphatase, EC 3.1.3.58, 3.1.3.9
   D-Glucose 6-phosphate + H2O → D-Glucose + Phosphate  (cytosol)
   Genes: k141_101_63 or k141_111_47

3. Aldose 1-epimerase (glucose)
   D-Glucose (glc__bD_c) ⇌ D-Glucose (glc__D_c)  (cytosol)
   Genes: k141_58_22

4. GalMr_2
   Alpha D-glucose ⇌ D-Glucose  (cytosol)
   Genes: k141_158_42

5. Hexokinase (D-glucose:ATP), EC 2.7.1.1, 2.7.1.2
   ATP + D-Glucose → ADP + D-Glucose 6-phosphate + H+  (cytosol)
   Genes: k141_114_2 or k141_40_6

6. Glucose-6-phosphate isomerase, EC 5.3.1.9
   D-Glucose 6-phosphate ⇌ D-Fructose 6-phosphate  (cytosol)
   Genes: k141_135_1

7. Glucose 6 phosphate isomerase, EC 5.3.1.9
   Beta D glucose 6 phosphate ⇌ D-Fructose 6-phosphate  (cytosol)
   Genes: k141_135_1

8. Phosphofructokinase, EC 2.7.1.11
   ATP + D-Fructose 6-phosphate → ADP + D-Fructose 1,6-bisphosphate + H+  (cytosol)
   Genes: k141_39_2

9. Fructose-bisphosphate aldolase, EC 4.1.2.13
   D-Fructose 1,6-bisphosphate ⇌ Dihydroxyacetone phosphate + Glyceraldehyde 3-phosphate  (cytosol)
   Genes: k141_10_1 or k141_166_20 or k141_36_6

10. Triose-phosphate isomerase, EC 5.3.1.1
   Dihydroxyacetone phosphate ⇌ Glyceraldehyde 3-phosphate  (cytosol)
   Genes: k141_91_11 or k141_91_12

11. Glyceraldehyde-3-phosphate dehydrogenase, EC 1.2.1.12, 1.2.1.59
   Glyceraldehyde 3-phosphate + Nicotinamide adenine dinucleotide + Phosphate ⇌ 3-Phospho-D-glyceroyl phosphate + H+ + Nicotinamide adenine dinucleotide - reduced  (cytosol)
   Genes: k141_48_64 or k141_91_13

12. Glyceraldehyde-3-phosphate dehydrogenase (NAD(P)+) (phosphorylating), EC 1.2.1.13, 1.2.1.59
   3-Phospho-D-glyceroyl phosphate + H+ + Nicotinamide adenine dinucleotide phosphate - reduced → Glyceraldehyde 3-phosphate + Nicotinamide adenine dinucleotide phosphate + Phosphate  (cytosol)
   Genes: k141_91_13

13. Phosphoglycerate kinase, EC 2.7.2.3
   3-Phospho-D-glycerate + ATP ⇌ 3-Phospho-D-glyceroyl phosphate + ADP  (cytosol)
   Genes: k141_91_12

14. Fructose-bisphosphatase, EC 3.1.3.11
   D-Fructose 1,6-bisphosphate + H2O → D-Fructose 6-phosphate + Phosphate  (cytosol)
   Genes: k141_140_50 or k141_91_30 or k141_91_44

15. Glucose-6-phosphateisomerase,glycosome
   Alpha-D-glucose 6 phosphate ⇌ D-Fructose 6-phosphate  (cytosol)
   Genes: k141_135_1

16. Alcohol dehydrogenase (ethanol, NADP), EC 1.1.1.1, 1.1.1.184, 1.1.1.2, 1.1.1.21, 1.1.1.71
   Ethanol + Nicotinamide adenine dinucleotide phosphate ⇌ Acetaldehyde + H+ + Nicotinamide adenine dinucleotide phosphate - reduced  (cytosol)
   Genes: k141_158_117 or k141_2_25 or k141_45_18

17. Enolase, EC 4.2.1.11
   D-Glycerate 2-phosphate ⇌ H2O + Phosphoenolpyruvate  (cytosol)
   Genes: k141_91_10

18. Pyruvate kinase, EC 2.7.1.40
   ADP + H+ + Phosphoenolpyruvate → ATP + Pyruvate  (cytosol)
   Genes: k141_39_1 or k141_83_42

19. L-lactate dehydrogenase, EC 1.1.1.27
   L-Lactate + Nicotinamide adenine dinucleotide ⇌ H+ + Nicotinamide adenine dinucleotide - reduced + Pyruvate  (cytosol)
   Genes: k141_101_41 or k141_124_13 or k141_147_24 or (k141_124_13 and k141_147_24)

20. Pyruvate dehydrogenase, EC 1.2.1.51, 1.2.4.1, 1.8.1.4, 2.3.1.12
   Coenzyme A + Nicotinamide adenine dinucleotide + Pyruvate → Acetyl-CoA + CO2 + Nicotinamide adenine dinucleotide - reduced  (cytosol)
   Genes: k141_140_54 or k141_140_56 or (k141_140_53 and k141_140_54) or (k141_140_54 and k141_140_55) or (k141_140_53 and k141_140_54 and k141_140_55) or (k141_140_53 and k141_140_55 and k141_140_56) or (k141_140_53 and k141_140_54 and k141_140_55 and k141_140_56)

21. Pyruvate-ferredoxin oxidoreductase, EC 1.2.7.1, 1.2.7.11
   Coenzyme A + 2 Oxidized ferredoxin + Pyruvate → Acetyl-CoA + CO2 + 2 Reduced ferredoxin + H+  (cytosol)
   Genes: k141_13_27

22. Glucose-1-phosphatase, EC 3.1.3.10
   D-Glucose 1-phosphate + H2O → D-Glucose + Phosphate  (cytosol)
   Genes: k141_91_30

23. Glycine-cleavage complex, EC 1.8.1.4
   Dihydrolipolprotein H2S2X + Nicotinamide adenine dinucleotide → H+ + Lipoylprotein S2X + Nicotinamide adenine dinucleotide - reduced  (cytosol)
   Genes: k141_140_53 or (k141_119_73 and k141_140_53) or (k141_140_53 and k141_158_16)

24. Glucose-1-phosphate adenylyltransferase, EC 2.7.7.27
   ATP + D-Glucose 1-phosphate + H+ → ADPglucose + Diphosphate  (cytosol)
   Genes: k141_40_35

25. Phosphoglucomutase, EC 5.4.2.2, 5.4.2.5
   D-Glucose 1-phosphate ⇌ Alpha-D-glucose 6 phosphate  (cytosol)
   Genes: k141_40_60 or k141_58_5

26. Phosphoglycerate mutase, EC 5.4.2.1, 5.4.2.11, 5.4.2.12
   D-Glycerate 2-phosphate ⇌ 3-Phospho-D-glycerate  (cytosol)
   Genes: k141_10_13 or k141_140_25 or k141_143_6